Gut microbiome atlas model msp_0200: Styrene degradation
Organism: Anaerostipes caccae (metagenomic species pangenome msp_0200)
3 reactions.
The model file names no subsystems; reactions are grouped by the subsystem or pathway that their identifiers have in BiGG, VMH, KEGG or MetaCyc, so a group may be only a fragment of its pathway.

reaction | equation | compartment | EC | gene rule | PMID
rxn03663: 2-Hydroxy-6-oxoocta-2,4,7-trienoate formylhydrolase | H2O + 2-Hydroxy-6-oxoocta-2,4,7-trienoate -> H+ + Acrylate + Oxopent-4-enoate | cytosol | 3.7.1.9 | - | -
rxn03798 | Acetate + Lactoyl-CoA <-> Acetyl-CoA + L-Lactate | cytosol | 2.8.3.1 | - | -
rxn07645: phenylacetonitrile aminohydrolase | NH3 + PACT -> 2 H2O + H+ + Benzyl cyanide | cytosol | 3.5.5.1 | - | -